A KEGG organism pathway
Organism: Listeria monocytogenes WSLC1042 (serotype 4b) (Prokaryotes > Bacteria > Bacilli > Listeria)
Genes are placed on KEGG's reference pathway by orthology. The organism may not use every step.

Reaction sequence 1 (genes listed for only part of it):
Step 1: L-Aspartate => 4-Phospho-L-aspartate. ATP + L-Aspartate <=> ADP + 4-Phospho-L-aspartate (R00480, EC 2.7.2.4). Catalysed by aspartate kinase: AX24_09765, AX24_04665, AX24_03560.
Step 2: 4-Phospho-L-aspartate => L-Aspartate 4-semialdehyde. L-Aspartate 4-semialdehyde + Orthophosphate + NADP+ <=> 4-Phospho-L-aspartate + NADPH + H+ (R02291, EC 1.2.1.11). Catalysed by aspartate-semialdehyde dehydrogenase: AX24_04670.
Step 3: L-Aspartate 4-semialdehyde <=> L-Homoserine. L-Homoserine + NAD+ <=> L-Aspartate 4-semialdehyde + NADH + H+ (R01773, EC 1.1.1.3). Catalysed by homoserine dehydrogenase: AX24_10690. Alternatively: L-Homoserine + NADP+ <=> L-Aspartate 4-semialdehyde + NADPH + H+ (R01775, EC 1.1.1.3). Catalysed by homoserine dehydrogenase: AX24_10690.
Step 4: L-Homoserine <=> O-Succinyl-L-homoserine. Succinyl-CoA + L-Homoserine <=> CoA + O-Succinyl-L-homoserine (R01777, EC 2.3.1.46). Catalysed by homoserine O-acetyltransferase/O-succinyltransferase: AX24_00250.
Step 5: O-Succinyl-L-homoserine => L-Cystathionine. O-Succinyl-L-homoserine + L-Cysteine <=> L-Cystathionine + Succinate (R03260, EC 2.5.1.48). Catalysed by cystathionine gamma-synthase: AX24_05970.
Step 6: From the product of step 3: L-Homoserine => O-Phospho-L-homoserine. ATP + L-Homoserine <=> ADP + O-Phospho-L-homoserine (R01771, EC 2.7.1.39). Catalysed by homoserine kinase: AX24_10680.
Step 7: O-Phospho-L-homoserine => L-Cystathionine. Reaction R13363. No gene is listed for this step.
Step 8: L-Cystathionine => L-Homocysteine. L-Cystathionine + H2O <=> L-Homocysteine + Ammonia + Pyruvate (R01286, EC 4.4.1.13). Catalysed by cysteine-S-conjugate beta-lyase: AX24_05965; cysteine-S-conjugate beta-lyase: AX24_09745.
Step 9: L-Homocysteine => L-Methionine. 5-Methyltetrahydrofolate + L-Homocysteine <=> Tetrahydrofolate + L-Methionine (R00946, EC 2.1.1.13). Catalysed by methionine synthase / methylenetetrahydrofolate reductase (NADH): AX24_05960. Alternatively: 5-Methyltetrahydropteroyltri-L-glutamate + L-Homocysteine <=> Tetrahydropteroyltri-L-glutamate + L-Methionine (R04405, EC 2.1.1.14). Catalysed by 5-methyltetrahydropteroyltriglutamate--homocysteine methyltransferase: AX24_05975.

Reaction sequence 2:
Step 1: L-Serine <=> O-Acetyl-L-serine. L-Serine + Acetyl-CoA <=> O-Acetyl-L-serine + CoA (R00586, EC 2.3.1.30). Catalysed by serine O-acetyltransferase: AX24_13900.
Step 2: O-Acetyl-L-serine + Hydrogen sulfide => L-Cysteine. O-Acetyl-L-serine + Hydrogen sulfide <=> L-Cysteine + Acetate (R00897, EC 2.5.1.47). Catalysed by cysteine synthase: AX24_13730.

Reaction sequence 3 (genes listed for only part of it):
Step 1: L-Methionine => S-Adenosyl-L-methionine. Orthophosphate + Diphosphate + S-Adenosyl-L-methionine <=> ATP + L-Methionine + H2O (R00177, EC 2.5.1.6). Catalysed by S-adenosylmethionine synthetase: AX24_05890.
Step 2: S-Adenosyl-L-methionine => S-Adenosyl-L-homocysteine. Reaction R10404. No gene is listed for this step.
Step 3: S-Adenosyl-L-homocysteine => S-Ribosyl-L-homocysteine. S-Adenosyl-L-homocysteine + H2O <=> S-Ribosyl-L-homocysteine + Adenine (R00194, EC 3.2.2.9). Catalysed by adenosylhomocysteine nucleosidase: AX24_04965.
Step 4: S-Ribosyl-L-homocysteine => L-Homocysteine. S-Ribosyl-L-homocysteine <=> (S)-4,5-Dihydroxypentane-2,3-dione + L-Homocysteine (R01291, EC 4.4.1.21). Catalysed by S-ribosylhomocysteine lyase: AX24_03895.
Step 5: L-Homocysteine => L-Cystathionine. Reaction R10305. No gene is listed for this step.
Step 6: L-Cystathionine <=> L-Cysteine. Reaction R01001. No gene is listed for this step.

Further reactions:
5'-Methylthioadenosine => 5-Methylthio-D-ribose. 5'-Methylthioadenosine + H2O <=> Adenine + 5-Methylthio-D-ribose (R01401, EC 3.2.2.9). Catalysed by adenosylhomocysteine nucleosidase: AX24_04965.
4-Methylthio-2-oxobutanoic acid <=> L-Methionine. L-Glutamine + 4-Methylthio-2-oxobutanoic acid <=> 2-Oxoglutaramate + L-Methionine (R12507, EC 2.6.1.117). Catalysed by L-glutamine---4-(methylsulfanyl)-2-oxobutanoate aminotransferase: AX24_14205.
S-Adenosyl-L-methionine => S-Adenosyl-L-homocysteine. S-Adenosyl-L-methionine + DNA cytosine <=> S-Adenosyl-L-homocysteine + 5-Methylcytosine in DNA (R04858, EC 2.1.1.37). Catalysed by DNA (cytosine-5)-methyltransferase 1: AX24_14320.
Methanethiol => L-Methionine. O-Acetyl-L-homoserine + Methanethiol <=> L-Methionine + Acetate (R00651, EC 2.5.1.49). Catalysed by O-acetylhomoserine (thiol)-lyase: AX24_00255.
L-Homoserine => O-Acetyl-L-homoserine. Acetyl-CoA + L-Homoserine <=> CoA + O-Acetyl-L-homoserine (R01776, EC 2.3.1.31). Catalysed by homoserine O-acetyltransferase/O-succinyltransferase: AX24_00250.
O-Acetyl-L-homoserine => L-Homocysteine. O-Acetyl-L-homoserine + Hydrogen sulfide <=> L-Homocysteine + Acetate (R01287, EC 2.5.1.49). Catalysed by O-acetylhomoserine (thiol)-lyase: AX24_00255.
O-Acetyl-L-homoserine => L-Homocysteine. O-Acetyl-L-homoserine + Thiosulfate + Thioredoxin + H+ <=> L-Homocysteine + Sulfite + Thioredoxin disulfide + Acetate (R02026). Catalysed by cystathionine gamma-synthase: AX24_05970; O-acetylhomoserine (thiol)-lyase: AX24_00255.
O-Acetyl-L-homoserine => L-Cystathionine. O-Acetyl-L-homoserine + L-Cysteine <=> L-Cystathionine + Acetate (R03217, EC 2.5.1.48). Catalysed by cystathionine gamma-synthase: AX24_05970.
O-Succinyl-L-homoserine => 2-Oxobutanoate. O-Succinyl-L-homoserine + H2O <=> 2-Oxobutanoate + Succinate + Ammonia (R00999, EC 2.5.1.48). Catalysed by cystathionine gamma-synthase: AX24_05970.
2-Oxobutanoate <=> (S)-2-Aminobutanoate. (S)-2-Aminobutanoate + 2-Oxoglutarate <=> 2-Oxobutanoate + L-Glutamate (R10991, EC 2.6.1.42). Catalysed by branched-chain amino acid aminotransferase: AX24_02275.
(S)-2-Aminobutanoate => gamma-L-Glutamyl-L-2-aminobutyrate. ATP + L-Glutamate + (S)-2-Aminobutanoate <=> ADP + Orthophosphate + gamma-L-Glutamyl-L-2-aminobutyrate (R10993, EC 6.3.2.2). Catalysed by glutamate---cysteine ligase: AX24_12015.
O-Succinyl-L-homoserine => L-Homocysteine. O-Succinyl-L-homoserine + Hydrogen sulfide <=> L-Homocysteine + Succinate (R01288, EC 2.5.1.48). Catalysed by cystathionine gamma-synthase: AX24_05970.
L-Cysteine <=> Pyruvate. L-Cysteine + H2O <=> Hydrogen sulfide + Pyruvate + Ammonia (R00782, EC 4.4.1.13). Catalysed by cysteine-S-conjugate beta-lyase: AX24_05965; cysteine-S-conjugate beta-lyase: AX24_09745.
3-Sulfino-L-alanine => 3-Sulfinylpyruvate. 3-Sulfino-L-alanine + 2-Oxoglutarate <=> 3-Sulfinylpyruvate + L-Glutamate (R02619, EC 2.6.1.1). Catalysed by aspartate aminotransferase: AX24_07260.
Mercaptopyruvate => 3-Mercaptolactate. 3-Mercaptolactate + NAD+ <=> Mercaptopyruvate + NADH + H+ (R03104, EC 1.1.1.27). Catalysed by L-lactate dehydrogenase: AX24_13660, ldh (AX24_05175), AX24_05905.
L-Cysteine <=> Mercaptopyruvate. L-Cysteine + 2-Oxoglutarate <=> Mercaptopyruvate + Glutamate (R00896, EC 2.6.1.1). Catalysed by aspartate aminotransferase: AX24_07260.
L-Cysteate <=> 3-Sulfopyruvate. L-Cysteate + 2-Oxoglutarate <=> 3-Sulfopyruvate + L-Glutamate (R02433, EC 2.6.1.1). Catalysed by aspartate aminotransferase: AX24_07260.
L-Cystine => Thiocysteine. L-Cystine + H2O <=> Pyruvate + Ammonia + Thiocysteine (R02408, EC 4.4.1.13). Catalysed by cysteine-S-conjugate beta-lyase: AX24_05965; cysteine-S-conjugate beta-lyase: AX24_09745.
L-Serine => Dehydroalanine. L-Serine <=> Dehydroalanine + H2O (R00590, EC 4.3.1.17). Catalysed by L-serine dehydratase: AX24_06825, AX24_06830.
O-Phospho-L-serine <=> 3-Phosphonooxypyruvate. O-Phospho-L-serine + 2-Oxoglutarate <=> 3-Phosphonooxypyruvate + L-Glutamate (R04173, EC 2.6.1.52). Catalysed by phosphoserine aminotransferase: AX24_12320.
3-Phosphonooxypyruvate <=> 3-Phospho-D-glycerate. 3-Phospho-D-glycerate + NAD+ <=> 3-Phosphonooxypyruvate + NADH + H+ (R01513, EC 1.1.1.95). Catalysed by D-3-phosphoglycerate dehydrogenase / 2-oxoglutarate reductase: AX24_12315.
O-Phospho-L-serine => L-Cysteine. O-Phospho-L-serine + Hydrogen sulfide <=> L-Cysteine + Orthophosphate (R07274, EC 2.5.1.47). Catalysed by cysteine synthase: AX24_13730.
L-Methionine S-oxide => L-Methionine. L-Methionine + Thioredoxin disulfide + H2O <=> L-Methionine S-oxide + Thioredoxin (R02025, EC 1.8.4.14). Catalysed by L-methionine (R)-S-oxide reductase: AX24_05515.

The pathway described above: Cysteine and methionine metabolism - Listeria monocytogenes WSLC1042 (serotype 4b)
KEGG pathway lmox00270
Class: Metabolism > Amino acid metabolism

Cysteine and methionine are sulfur-containing amino acids. Cysteine is synthesized from serine through different pathways in different organism groups. In bacteria and plants, cysteine is converted from serine (via acetylserine) by transfer of hydrogen sulfide. In animals, methionine-derived homocysteine is used as sulfur source and its condensation product with serine (cystathionine) is converted to cysteine. Cysteine is metabolized to pyruvate in multiple routes. Methionine is an essential amino acid, which animals cannot synthesize. In bacteria and plants, methionine is synthesized from aspartate. S-Adenosylmethionine (SAM), synthesized from methionine and ATP, is a methyl group donor in many important transfer reactions including DNA methylation for regulation of gene expression. SAM may also be used to regenerate methionine in the methionine salvage pathway.

Modules complete in this genome:
Cysteine biosynthesis, serine => cysteine (M00021)
Methionine biosynthesis, aspartate => homoserine => methionine (M00017)
